Valine, leucine and isoleucine biosynthesis in Denitrovibrio acetiphilus (strain DSM 12809 / N2460)
Subsystem of Path2Models BMID000000141457, a genome-scale metabolic model of Denitrovibrio acetiphilus (strain DSM 12809 / N2460). It holds 24 reactions and 21 genes.
The model assigns no subsystems; reactions are grouped by the KEGG pathway of their KEGG reaction, so a group may be only a fragment of its pathway. Arrows are two-way because the pipeline did not curate directions.

reaction | equation | compartment | EC | gene rule | PMID
MNXR15483_i: R03898 | H2O + citraconate(2-) ⇌ D-erythro-3-methylmalate(2-) | intracellular | 4.2.1.35 | Dacet_2813 or Dacet_2814 | -
MNXR14719_i: (2R,3S)-3-methylmalate:NAD+ oxidoreductase | NADH(2-) + CO(2) + 2-oxobutanoate ⇌ D-erythro-3-methylmalate(2-) + NAD(+) | intracellular | 1.1.1.85, 1.1.1.n5 | Dacet_1506 | -
MNXR3132_i: 3-Isopropylmalate:NAD+ oxidoreductase | H(+) + NADH(2-) + (2S)-2-isopropyl-3-oxosuccinate(2-) ⇌ NAD(+) + (2R,3S)-3-isopropylmalate(2-) | intracellular | 1.1.1.85 | Dacet_1506 or MetaCyc_GHC2_1519_MONOMER | -
MNXR3133_i: 3-Isopropylmalate hydro-lyase | (2R,3S)-3-isopropylmalate(2-) ⇌ 2-isopropylmaleate(2-) + H2O | intracellular | 4.2.1.33 | Dacet_2813 or Dacet_2814 or MetaCyc_GHC2_2860_MONOMER or MetaCyc_GHC2_2861_MONOMER | -
MNXR3134_i: 2-Isopropylmalate hydro-lyase | (2S)-2-isopropylmalate(2-) ⇌ 2-isopropylmaleate(2-) + H2O | intracellular | 4.2.1.33 | Dacet_2813 or Dacet_2814 or MetaCyc_GHC2_2860_MONOMER or MetaCyc_GHC2_2861_MONOMER | -
MNXR5732_i: L-leucine:NAD+ oxidoreductase (deaminating) | H(+) + NADH(2-) + NH4(+) + 4-methyl-2-oxopentanoate ⇌ L-leucine zwitterion + H2O + NAD(+) | intracellular | 1.4.1.9 | Dacet_1939 | -
MNXR31792_i: L-Leucine:2-oxoglutarate aminotransferase | 4-methyl-2-oxopentanoate + L-glutamate ⇌ L-leucine zwitterion + 2-oxoglutarate | intracellular | 2.6.1.42, 2.6.1.6, 2.6.1.67 | Dacet_1939 or MetaCyc_GHC2_1966_MONOMER | -
MNXR32586_i: L-Valine:2-oxoglutarate aminotransferase | 3-methyl-2-oxobutanoate + L-glutamate ⇌ L-valine zwitterion + 2-oxoglutarate | intracellular | 2.6.1.42, 2.6.1.6 | Dacet_1939 or MetaCyc_GHC2_1966_MONOMER | -
MNXR31743_i: L-Isoleucine:2-oxoglutarate aminotransferase | 2-oxoglutarate + L-isoleucine zwitterion ⇌ (S)-3-methyl-2-oxovalerate + L-glutamate | intracellular | 2.6.1.42, 2.6.1.67 | Dacet_1939 or MetaCyc_GHC2_1966_MONOMER | -
MNXR1536_i: (R)-2,3-Dihydroxy-3-methylpentanoate hydro-lyase | H2O + (S)-3-methyl-2-oxovalerate ⇌ (2R,3R)-2,3-dihydroxy-3-methylpentanoate | intracellular | 4.2.1.9 | Dacet_0414 or MetaCyc_GHC2_421_MONOMER | -
MNXR15892_i: (R)-2,3-Dihydroxy-3-methylpentanoate:NADP+ oxidoreductase (isomerizing) | H(+) + (R)-3-hydroxy-3-methyl-2-oxopentanoate + NADPH ⇌ (2R,3R)-2,3-dihydroxy-3-methylpentanoate + NADP(+) | intracellular | 1.1.1.86 | Dacet_0417 | -
MNXR15675_i: (R)-2,3-Dihydroxy-3-methylbutanoate:NADP+ oxidoreductase (isomerizing) | H(+) + 3-hydroxy-3-methyl-2-oxobutanoate + NADPH ⇌ NADP(+) + 2,3-dihydroxy-3-methylbutanoate | intracellular | 1.1.1.86 | Dacet_0417 | -
MNXR1535_i: 2,3-Dihydroxy-3-methylbutanoate hydro-lyase | 2,3-dihydroxy-3-methylbutanoate ⇌ H2O + 3-methyl-2-oxobutanoate | intracellular | 4.2.1.9 | Dacet_0414 or MetaCyc_GHC2_421_MONOMER | -
MNXR3135_i: acetyl-CoA:3-methyl-2-oxobutanoate C-acetyltransferase (thioester-hydrolysing, carboxymethyl-forming) | H2O + acetyl-CoA(4-) + 3-methyl-2-oxobutanoate ⇌ H(+) + CoA + (2S)-2-isopropylmalate(2-) | intracellular | 2.3.3.13, 4.1.3.12 | Dacet_0471 or Dacet_1416 or MetaCyc_GHC2_480_MONOMER or MetaCyc_GHC2_1429_MONOMER | -
MNXR5342_i: L-Valine:pyruvate aminotransferase | 3-methyl-2-oxobutanoate + L-alanine zwitterion ⇌ L-valine zwitterion + pyruvate | intracellular | 2.6.1.66 | Dacet_1939 | -
MNXR385_i: pyruvate:2-oxobutanoate acetaldehydetransferase (decarboxylating) | H(+) + 2-oxobutanoate + pyruvate ⇌ (S)-2-hydroxy-2-ethyl-3-oxobutanoate + CO(2) | intracellular | 2.2.1.6, 4.1.3.18 | Dacet_0415 or Dacet_0416 or MetaCyc_GHC2_422_MONOMER or MetaCyc_GHC2_423_MONOMER | -
MNXR15893_i: (S)-2-Aceto-2-hydroxybutanoate:NADP+ oxidoreductase (isomerizing) | (S)-2-hydroxy-2-ethyl-3-oxobutanoate ⇌ (R)-3-hydroxy-3-methyl-2-oxopentanoate | intracellular | 1.1.1.86, 5.4.99.3 | Dacet_0417 | -
MNXR392_i: pyruvate:pyruvate acetaldehydetransferase (decarboxylating) | H(+) + 2 pyruvate ⇌ CO(2) + 2-acetyllactate | intracellular | 2.2.1.6, 4.1.3.18 | Dacet_0415 or Dacet_0416 or MetaCyc_GHC2_422_MONOMER or MetaCyc_GHC2_423_MONOMER | -
MNXR6714_i: 2-Acetolactate methylmutase | 3-hydroxy-3-methyl-2-oxobutanoate ⇌ 2-acetyllactate | intracellular | 1.1.1.86, 5.4.99.3 | Dacet_0417 | -
MNXR3962_i: R01652 | H(+) + (2S)-2-isopropyl-3-oxosuccinate(2-) ⇌ CO(2) + 4-methyl-2-oxopentanoate | intracellular | 1.1.1.85 | Dacet_1506 | -
MNXR14818_i: L-Valine:NAD+ oxidoreductase(deaminating) | H(+) + NADH(2-) + NH4(+) + 3-methyl-2-oxobutanoate ⇌ L-valine zwitterion + H2O + NAD(+) | intracellular | 1.4.1.23, 1.4.1.9 | Dacet_1939 | -
MNXR14982_i: L-Isoleucine:NAD+ oxidoreductase(deaminating) | H2O + L-isoleucine zwitterion + NAD(+) ⇌ H(+) + NADH(2-) + NH4(+) + (S)-3-methyl-2-oxovalerate | intracellular | 1.4.1.9 | Dacet_1939 | -
MNXR5058_i: L-threonine ammonia-lyase (2-oxobutanoate-forming) | NH4(+) + 2-oxobutanoate ⇌ L-threonine zwitterion | intracellular | 4.3.1.19 | Dacet_2258 or MetaCyc_GHC2_2290_MONOMER | -
MNXR7636_i: (R)-2-Methylmalate hydro-lyase | H2O + citraconate(2-) ⇌ D-citramalate(2-) | intracellular | 4.2.1.35 | Dacet_2813 or Dacet_2814 | -

Genes: Dacet_2258, MetaCyc_GHC2_2290_MONOMER, Dacet_1939, MetaCyc_GHC2_1966_MONOMER, Dacet_2813, Dacet_2814, Dacet_1506, Dacet_0417, MetaCyc_GHC2_2860_MONOMER, MetaCyc_GHC2_2861_MONOMER, MetaCyc_GHC2_1519_MONOMER, Dacet_0471, Dacet_1416, MetaCyc_GHC2_480_MONOMER, MetaCyc_GHC2_1429_MONOMER, Dacet_0414, MetaCyc_GHC2_421_MONOMER, Dacet_0415, Dacet_0416, MetaCyc_GHC2_422_MONOMER, MetaCyc_GHC2_423_MONOMER